Pathway: Biosynthesis of cofactors - Synechococcus elongatus UTEX 2973 (part 1 of 2)
KEGG pathway syu01240
Organism: Synechococcus elongatus UTEX 2973 (Prokaryotes > Bacteria > Cyanobacteriota > Synechococcus)
Projected from a reference pathway through KEGG orthologs, so not all of it need apply to this organism.
Class: Pathway map

Heme biosynthesis, plants and bacteria, glutamate => heme (module M00121, complete in this genome)
1. L-Glutamate => L-Glutamyl-tRNA(Glu). tRNA(Glu) + L-Glutamate + ATP <=> L-Glutamyl-tRNA(Glu) + Diphosphate + AMP (R05578, EC 6.1.1.17). Catalysed by glutamyl-tRNA synthetase: M744_04295.
2. L-Glutamyl-tRNA(Glu) => (S)-4-Amino-5-oxopentanoate. L-Glutamyl-tRNA(Glu) + NADPH + H+ <=> (S)-4-Amino-5-oxopentanoate + tRNA(Glu) + NADP+ (R04109, EC 1.2.1.70). Catalysed by glutamyl-tRNA reductase: M744_00440.
3. (S)-4-Amino-5-oxopentanoate => 5-Aminolevulinate. 5-Aminolevulinate <=> (S)-4-Amino-5-oxopentanoate (R02272, EC 5.4.3.8). Catalysed by glutamate-1-semialdehyde 2,1-aminomutase: M744_13585.
4. 5-Aminolevulinate => Porphobilinogen. 2 5-Aminolevulinate <=> Porphobilinogen + 2 H2O (R00036, EC 4.2.1.24). Catalysed by porphobilinogen synthase: M744_07515.
5. Porphobilinogen => Hydroxymethylbilane. 4 Porphobilinogen + H2O <=> Hydroxymethylbilane + 4 Ammonia (R00084, EC 2.5.1.61). Catalysed by hydroxymethylbilane synthase: M744_11870.
6. Hydroxymethylbilane => Uroporphyrinogen III. Hydroxymethylbilane <=> Uroporphyrinogen III + H2O (R03165, EC 4.2.1.75). Catalysed by uroporphyrinogen-III synthase: M744_01660.
7. Uroporphyrinogen III => Coproporphyrinogen III. Uroporphyrinogen III <=> Coproporphyrinogen III + 4 CO2 (R03197, EC 4.1.1.37). Catalysed by uroporphyrinogen decarboxylase: M744_11235.
8. Coproporphyrinogen III => Protoporphyrinogen IX. Coproporphyrinogen III + Oxygen <=> Protoporphyrinogen IX + 2 CO2 + 2 H2O (R03220, EC 1.3.3.3). Catalysed by coproporphyrinogen III oxidase: M744_13435.
9. Protoporphyrinogen IX => Protoporphyrin. Protoporphyrinogen IX + 3 Acceptor <=> Protoporphyrin + 3 Reduced acceptor (R12605, EC 1.3.99.-). Catalysed by protoporphyrinogen IX oxidase: M744_12495.
10. Protoporphyrin => Heme. Protoporphyrin + Fe2+ <=> Heme + 2 H+ (R00310, EC 4.98.1.1). Catalysed by protoporphyrin/coproporphyrin ferrochelatase: M744_02380.

Pimeloyl-ACP biosynthesis, BioC-BioH pathway, malonyl-ACP => pimeloyl-ACP (module M00572, complete in this genome)
1. Malonyl-[acyl-carrier protein] => Malonyl-[acp] methyl ester. S-Adenosyl-L-methionine + Malonyl-[acyl-carrier protein] <=> S-Adenosyl-L-homocysteine + Malonyl-[acp] methyl ester (R09543, EC 2.1.1.197). Catalysed by malonyl-CoA O-methyltransferase: M744_02950.
2. Malonyl-[acp] methyl ester => 3-Ketoglutaryl-[acp] methyl ester. Malonyl-[acp] methyl ester + Malonyl-[acyl-carrier protein] <=> 3-Ketoglutaryl-[acp] methyl ester + CO2 + Acyl-carrier protein (R10115, EC 2.3.1.179). Catalysed by 3-oxoacyl-[acyl-carrier-protein] synthase II: M744_00265.
3. 3-Ketoglutaryl-[acp] methyl ester => 3-Hydroxyglutaryl-[acp] methyl ester. 3-Ketoglutaryl-[acp] methyl ester + NADPH + H+ <=> 3-Hydroxyglutaryl-[acp] methyl ester + NADP+ (R10116, EC 1.1.1.100). Catalysed by 3-oxoacyl-[acyl-carrier protein] reductase: M744_13375.
4. 3-Hydroxyglutaryl-[acp] methyl ester => Enoylglutaryl-[acp] methyl ester. 3-Hydroxyglutaryl-[acp] methyl ester <=> Enoylglutaryl-[acp] methyl ester + H2O (R10117, EC 4.2.1.59). Catalysed by 3-hydroxyacyl-[acyl-carrier-protein] dehydratase: M744_12065.
5. Enoylglutaryl-[acp] methyl ester => Glutaryl-[acp] methyl ester. Enoylglutaryl-[acp] methyl ester + NADPH + H+ <=> Glutaryl-[acp] methyl ester + NADP+ (R10118, EC 1.3.1.10). Catalysed by enoyl-[acyl-carrier protein] reductase I: M744_02435.
6. Glutaryl-[acp] methyl ester => 3-Ketopimeloyl-[acp] methyl ester. Glutaryl-[acp] methyl ester + Malonyl-[acyl-carrier protein] <=> 3-Ketopimeloyl-[acp] methyl ester + CO2 + Acyl-carrier protein (R10119, EC 2.3.1.179). Catalysed by 3-oxoacyl-[acyl-carrier-protein] synthase II: M744_00265.
7. 3-Ketopimeloyl-[acp] methyl ester => 3-Hydroxypimeloyl-[acp] methyl ester. 3-Ketopimeloyl-[acp] methyl ester + NADPH + H+ <=> 3-Hydroxypimeloyl-[acp] methyl ester + NADP+ (R10120, EC 1.1.1.100). Catalysed by 3-oxoacyl-[acyl-carrier protein] reductase: M744_13375.
8. 3-Hydroxypimeloyl-[acp] methyl ester => Enoylpimeloyl-[acp] methyl ester. 3-Hydroxypimeloyl-[acp] methyl ester <=> Enoylpimeloyl-[acp] methyl ester + H2O (R10121, EC 4.2.1.59). Catalysed by 3-hydroxyacyl-[acyl-carrier-protein] dehydratase: M744_12065.
9. Enoylpimeloyl-[acp] methyl ester => Pimeloyl-[acyl-carrier protein] methyl ester. Enoylpimeloyl-[acp] methyl ester + NADPH + H+ <=> Pimeloyl-[acyl-carrier protein] methyl ester + NADP+ (R10122, EC 1.3.1.10). Catalysed by enoyl-[acyl-carrier protein] reductase I: M744_02435.
10. Pimeloyl-[acyl-carrier protein] methyl ester => Pimeloyl-[acyl-carrier protein]. Pimeloyl-[acyl-carrier protein] methyl ester + H2O <=> Pimeloyl-[acyl-carrier protein] + Methanol (R09725, EC 3.1.1.85). Catalysed by pimeloyl-[acyl-carrier protein] methyl ester esterase: M744_02955.

Pyrimidine ribonucleotide biosynthesis, UMP => UDP/UTP,CDP/CTP (module M00052, complete in this genome)
1. UMP <=> UDP. ATP + UMP <=> ADP + UDP (R00158, EC 2.7.4.22). Catalysed by uridylate kinase: pyrH (M744_00430).
2. UDP <=> UTP. ATP + UDP <=> ADP + UTP (R00156, EC 2.7.4.6). Catalysed by nucleoside-diphosphate kinase: M744_03750.
3. UTP => CTP. ATP + UTP + Ammonia <=> ADP + Orthophosphate + CTP (R00571, EC 6.3.4.2). Catalysed by CTP synthase: M744_06650. Alternatively: ATP + UTP + L-Glutamine + H2O <=> ADP + Orthophosphate + CTP + L-Glutamate (R00573, EC 6.3.4.2). Catalysed by CTP synthase: M744_06650.
4. CTP <=> CDP. ATP + CDP <=> ADP + CTP (R00570, EC 2.7.4.6). Catalysed by nucleoside-diphosphate kinase: M744_03750.

NAD biosynthesis, aspartate => quinolinate => NAD (module M00115, complete in this genome)
1. L-Aspartate => Iminoaspartate. L-Aspartate + Oxygen <=> Iminoaspartate + Hydrogen peroxide (R00481, EC 1.4.3.16). Catalysed by L-aspartate oxidase: M744_07030.
2. Iminoaspartate => Quinolinate. Quinolinate + 2 H2O + Orthophosphate <=> Iminoaspartate + Glycerone phosphate (R04292, EC 2.5.1.72). Catalysed by quinolinate synthase: M744_09330.
3. Quinolinate => Nicotinate D-ribonucleotide. Nicotinate D-ribonucleotide + Diphosphate + CO2 <=> Quinolinate + 5-Phospho-alpha-D-ribose 1-diphosphate (R03348, EC 2.4.2.19). Catalysed by nicotinate-nucleotide pyrophosphorylase (carboxylating): M744_11945.
4. Nicotinate D-ribonucleotide => Deamino-NAD+. ATP + Nicotinate D-ribonucleotide <=> Diphosphate + Deamino-NAD+ (R03005, EC 2.7.7.18). Catalysed by nicotinate-nucleotide adenylyltransferase: M744_02545.
5. Deamino-NAD+ => NAD+. ATP + Deamino-NAD+ + L-Glutamine + H2O <=> AMP + Diphosphate + NAD+ + L-Glutamate (R00257, EC 6.3.5.1). Catalysed by NAD+ synthase (glutamine-hydrolysing): M744_02550.

Coenzyme A biosynthesis, pantothenate => CoA (module M00120, complete in this genome)
1. Pantothenate => D-4'-Phosphopantothenate. ATP + Pantothenate <=> ADP + D-4'-Phosphopantothenate (R03018, EC 2.7.1.33). Catalysed by type III pantothenate kinase: M744_07430.
2. D-4'-Phosphopantothenate => (R)-4'-Phosphopantothenoyl-L-cysteine. CTP + D-4'-Phosphopantothenate + L-Cysteine <=> CMP + Diphosphate + (R)-4'-Phosphopantothenoyl-L-cysteine (R04231, EC 6.3.2.5). Catalysed by phosphopantothenoylcysteine decarboxylase / phosphopantothenate---cysteine ligase: M744_01555.
3. (R)-4'-Phosphopantothenoyl-L-cysteine => Pantetheine 4'-phosphate. (R)-4'-Phosphopantothenoyl-L-cysteine <=> Pantetheine 4'-phosphate + CO2 (R03269, EC 4.1.1.36). Catalysed by phosphopantothenoylcysteine decarboxylase / phosphopantothenate---cysteine ligase: M744_01555.
4. Pantetheine 4'-phosphate => Dephospho-CoA. ATP + Pantetheine 4'-phosphate <=> Diphosphate + Dephospho-CoA (R03035, EC 2.7.7.3). Catalysed by pantetheine-phosphate adenylyltransferase: M744_06375.
5. Dephospho-CoA => CoA. ATP + Dephospho-CoA <=> ADP + CoA (R00130, EC 2.7.1.24). Catalysed by dephospho-CoA kinase: coaE (M744_01655).

Biotin biosynthesis, pimeloyl-ACP/CoA => biotin (module M00123, complete in this genome)
1. Pimeloyl-[acyl-carrier protein] => 8-Amino-7-oxononanoate. Pimeloyl-[acyl-carrier protein] + L-Alanine <=> 8-Amino-7-oxononanoate + Acyl-carrier protein + CO2 (R10124, EC 2.3.1.47). Catalysed by 8-amino-7-oxononanoate synthase: M744_02960.
2. New starting compound: Pimeloyl-CoA => 8-Amino-7-oxononanoate. Pimeloyl-CoA + L-Alanine <=> 8-Amino-7-oxononanoate + CoA + CO2 (R03210, EC 2.3.1.47). Catalysed by 8-amino-7-oxononanoate synthase: M744_02960.
3. 8-Amino-7-oxononanoate => 7,8-Diaminononanoate. S-Adenosyl-L-methionine + 8-Amino-7-oxononanoate <=> S-Adenosyl-4-methylthio-2-oxobutanoate + 7,8-Diaminononanoate (R03231, EC 2.6.1.62). Catalysed by adenosylmethionine---8-amino-7-oxononanoate aminotransferase: M744_02940.
4. 7,8-Diaminononanoate => Dethiobiotin. ATP + 7,8-Diaminononanoate + CO2 <=> ADP + Orthophosphate + Dethiobiotin (R03182, EC 6.3.3.3). Catalysed by dethiobiotin synthetase: M744_02945.
5. Dethiobiotin => Biotin. Dethiobiotin + Sulfur donor + 2 S-Adenosyl-L-methionine + 2 e- + 2 H+ <=> Biotin + 2 L-Methionine + 2 5'-Deoxyadenosine (R01078, EC 2.8.1.6). Catalysed by biotin synthase: M744_00875.

Adenine ribonucleotide biosynthesis, IMP => ADP,ATP (module M00049, complete in this genome)
1. IMP => N6-(1,2-Dicarboxyethyl)-AMP. GTP + IMP + L-Aspartate <=> GDP + Orthophosphate + N6-(1,2-Dicarboxyethyl)-AMP (R01135, EC 6.3.4.4). Catalysed by adenylosuccinate synthase: M744_04200.
2. N6-(1,2-Dicarboxyethyl)-AMP => AMP. N6-(1,2-Dicarboxyethyl)-AMP <=> Fumarate + AMP (R01083, EC 4.3.2.2). Catalysed by adenylosuccinate lyase: M744_01440.
3. AMP => ADP. ATP + AMP <=> 2 ADP (R00127, EC 2.7.4.3). Catalysed by adenylate kinase: M744_05275.
4. ADP => ATP. ATP + NDP <=> ADP + Nucleoside triphosphate (R00331, EC 2.7.4.6). Catalysed by nucleoside-diphosphate kinase: M744_03750.

Lipoic acid biosynthesis, plants and bacteria, octanoyl-ACP => dihydrolipoyl-E2/H (module M00881, complete in this genome)
1. Octanoyl-[acp] => [Lipoyl-carrier protein E2]-N6-octanoyl-L-lysine. Octanoyl-[acp] + Lipoyl-carrier protein E2 <=> [Lipoyl-carrier protein E2]-N6-octanoyl-L-lysine + Acyl-carrier protein (R12427, EC 2.3.1.181). Catalysed by lipoyl(octanoyl) transferase: M744_04500.
2. [Lipoyl-carrier protein E2]-N6-octanoyl-L-lysine => Enzyme N6-(dihydrolipoyl)lysine. [Lipoyl-carrier protein E2]-N6-octanoyl-L-lysine + [Fe-S] cluster scaffold protein carrying a [4Fe-4S]2+ cluster + 2 S-Adenosyl-L-methionine + 2 Reduced [2Fe-2S] ferredoxin + 8 H+ <=> Enzyme N6-(dihydrolipoyl)lysine + [Fe-S] cluster scaffold protein + 2 Hydrogen sulfide + 4 Fe2+ + 2 L-Methionine + 2 5'-Deoxyadenosine + 2 Oxidized [2Fe-2S] ferredoxin (R12423, EC 2.8.1.8). Catalysed by lipoyl synthase: M744_00235, M744_08540.
3. From the substrate of step 1: Octanoyl-[acp] => [Glycine cleavage system H]-N6-octanoyl-L-lysine. Octanoyl-[acp] + Glycine cleavage system H <=> [Glycine cleavage system H]-N6-octanoyl-L-lysine + Acyl-carrier protein (R12428, EC 2.3.1.181). Catalysed by lipoyl(octanoyl) transferase: M744_04500.
4. [Glycine cleavage system H]-N6-octanoyl-L-lysine => Dihydrolipoylprotein. [Glycine cleavage system H]-N6-octanoyl-L-lysine + [Fe-S] cluster scaffold protein carrying a [4Fe-4S]2+ cluster + 2 S-Adenosyl-L-methionine + 2 Reduced [2Fe-2S] ferredoxin + 8 H+ <=> Dihydrolipoylprotein + [Fe-S] cluster scaffold protein + 2 Hydrogen sulfide + 4 Fe2+ + 2 L-Methionine + 2 5'-Deoxyadenosine + 2 Oxidized [2Fe-2S] ferredoxin (R12424, EC 2.8.1.8). Catalysed by lipoyl synthase: M744_00235, M744_08540.

Cobalamin biosynthesis, anaerobic, uroporphyrinogen III => sirohydrochlorin => cobyrinate a,c-diamide (module M00924, partly present)
1. Uroporphyrinogen III => Precorrin 2. 2 S-Adenosyl-L-methionine + Uroporphyrinogen III <=> 2 S-Adenosyl-L-homocysteine + Precorrin 2 (R03194, EC 2.1.1.107). Catalysed by uroporphyrin-III C-methyltransferase: M744_01665, M744_03120.
2. Precorrin 2 => Sirohydrochlorin. Reaction R03947. No gene is listed for this step.
3. Sirohydrochlorin => Cobalt-sirohydrochlorin. Reaction R05807. No gene is listed for this step.
4. Cobalt-sirohydrochlorin => Cobalt-factor III. Cobalt-sirohydrochlorin + S-Adenosyl-L-methionine <=> Cobalt-factor III + S-Adenosyl-L-homocysteine (R05808, EC 2.1.1.151). Catalysed by precorrin-2/cobalt-factor-2 C20-methyltransferase: M744_07185.
5. Cobalt-factor III => Cobalt-precorrin 4. S-Adenosyl-L-methionine + Cobalt-factor III + Reduced acceptor <=> S-Adenosyl-L-homocysteine + Cobalt-precorrin 4 + Acceptor (R11580, EC 2.1.1.272). Catalysed by cobalt-precorrin 5A hydrolase / cobalt-factor III methyltransferase / precorrin-3B C17-methyltransferase: M744_07180.
6. Cobalt-precorrin 4 => Cobalt-precorrin 5A. Cobalt-precorrin 4 + S-Adenosyl-L-methionine <=> Cobalt-precorrin 5A + S-Adenosyl-L-homocysteine (R05810, EC 2.1.1.271). Catalysed by precorrin-4/cobalt-precorrin-4 C11-methyltransferase: M744_10495.
7. Cobalt-precorrin 5A => Cobalt-precorrin 5B. Cobalt-precorrin 5A + H2O <=> Cobalt-precorrin 5B + Acetaldehyde (R07772, EC 3.7.1.12). Catalysed by cobalt-precorrin 5A hydrolase / cobalt-factor III methyltransferase / precorrin-3B C17-methyltransferase: M744_07180.
8. Cobalt-precorrin 5B => Cobalt-precorrin 6. Cobalt-precorrin 5B + S-Adenosyl-L-methionine <=> Cobalt-precorrin 6 + S-Adenosyl-L-homocysteine (R07773, EC 2.1.1.195). Catalysed by cobalt-precorrin-5B (C1)-methyltransferase: M744_02105.
9. Cobalt-precorrin 6 => Cobalt-dihydro-precorrin 6. Cobalt-precorrin 6 + NADH + H+ <=> Cobalt-dihydro-precorrin 6 + NAD+ (R05812, EC 1.3.1.106). Catalysed by precorrin-6A/cobalt-precorrin-6A reductase: M744_02990.
10. Cobalt-dihydro-precorrin 6 => Cobalt-precorrin 7. Cobalt-dihydro-precorrin 6 + S-Adenosyl-L-methionine <=> Cobalt-precorrin 7 + S-Adenosyl-L-homocysteine + CO2 (R07774, EC 2.1.1.196). Catalysed by precorrin-6B C5,15-methyltransferase / cobalt-precorrin-6B C5,C15-methyltransferase: M744_07200; cobalt-precorrin-6B (C15)-methyltransferase: M744_13255.
11. Cobalt-precorrin 7 => Cobalt-precorrin 8. Cobalt-precorrin 7 + S-Adenosyl-L-methionine <=> Cobalt-precorrin 8 + S-Adenosyl-L-homocysteine (R07775, EC 2.1.1.289). Catalysed by precorrin-6B C5,15-methyltransferase / cobalt-precorrin-6B C5,C15-methyltransferase: M744_07200.
12. Cobalt-precorrin 8 <=> Cobyrinate (R05814, EC 5.4.99.60). Catalysed by precorrin-8X/cobalt-precorrin-8 methylmutase: M744_07190.
13. Cobyrinate => Cob(II)yrinate a,c diamide. Cobyrinate + 2 L-Glutamine + 2 ATP + 2 H2O <=> Cob(II)yrinate a,c diamide + 2 L-Glutamate + 2 ADP + 2 Orthophosphate (R05815, EC 6.3.5.11). Catalysed by cobyrinic acid a,c-diamide synthase: M744_07175.

Phylloquinone biosynthesis, chorismate (+ phytyl-PP) => phylloquinol (module M00932, partly present)
1. Chorismate <=> Isochorismate (R01717, EC 5.4.4.2). Catalysed by menaquinone-specific isochorismate synthase: M744_05405.
2. Isochorismate => 2-Succinyl-5-enolpyruvyl-6-hydroxy-3-cyclohexene-1-carboxylate. Isochorismate + 2-Oxoglutarate <=> 2-Succinyl-5-enolpyruvyl-6-hydroxy-3-cyclohexene-1-carboxylate + CO2 (R08165, EC 2.2.1.9). Catalysed by 2-succinyl-5-enolpyruvyl-6-hydroxy-3-cyclohexene-1-carboxylate synthase: M744_09410.
3. 2-Succinyl-5-enolpyruvyl-6-hydroxy-3-cyclohexene-1-carboxylate => (1R,6R)-6-Hydroxy-2-succinylcyclohexa-2,4-diene-1-carboxylate. Reaction R08166. No gene is listed for this step.
4. (1R,6R)-6-Hydroxy-2-succinylcyclohexa-2,4-diene-1-carboxylate => 2-Succinylbenzoate. 2-Succinylbenzoate + H2O <=> (1R,6R)-6-Hydroxy-2-succinylcyclohexa-2,4-diene-1-carboxylate (R04031, EC 4.2.1.113). Catalysed by o-succinylbenzoate synthase: M744_11585.
5. 2-Succinylbenzoate => 2-Succinylbenzoyl-CoA. ATP + 2-Succinylbenzoate + CoA <=> AMP + Diphosphate + 2-Succinylbenzoyl-CoA (R04030, EC 6.2.1.26). Catalysed by o-succinylbenzoate---CoA ligase: M744_11580.
6. 2-Succinylbenzoyl-CoA => 1,4-Dihydroxy-2-naphthoyl-CoA. 2-Succinylbenzoyl-CoA <=> 1,4-Dihydroxy-2-naphthoyl-CoA + H2O (R07263, EC 4.1.3.36). Catalysed by naphthoate synthase: M744_13865.
7. 1,4-Dihydroxy-2-naphthoyl-CoA => 1,4-Dihydroxy-2-naphthoate. 1,4-Dihydroxy-2-naphthoyl-CoA + H2O <=> 1,4-Dihydroxy-2-naphthoate + CoA (R07262, EC 3.1.2.28). Catalysed by 1,4-dihydroxy-2-naphthoyl-CoA hydrolase: M744_07760.
8. 1,4-Dihydroxy-2-naphthoate => 2-Carboxy-1,4-naphthoquinone. Reaction R12254. No gene is listed for this step.
9. 2-Carboxy-1,4-naphthoquinone + Phytyl diphosphate => 2-Phytyl-1,4-naphthoquinone. Phytyl diphosphate + 2-Carboxy-1,4-naphthoquinone <=> 2-Phytyl-1,4-naphthoquinone + Diphosphate + CO2 (R12255, EC 2.5.1.130). Catalysed by 2-carboxy-1,4-naphthoquinone phytyltransferase: M744_09780.
10. 2-Phytyl-1,4-naphthoquinone => Demethylphylloquinol. 2-Phytyl-1,4-naphthoquinone + NADPH + H+ <=> Demethylphylloquinol + NADP+ (R11061, EC 1.6.5.12). Catalysed by demethylphylloquinone reductase: M744_03695.
11. Demethylphylloquinol => Phylloquinol. Demethylphylloquinol + S-Adenosyl-L-methionine <=> Phylloquinol + S-Adenosyl-L-homocysteine (R04994, EC 2.1.1.329). Catalysed by demethylphylloquinol methyltransferase: M744_11170.

Cobalamin biosynthesis, aerobic, uroporphyrinogen III => precorrin 2 => cobyrinate a,c-diamide (module M00925, partly present)
1. Uroporphyrinogen III => Precorrin 2. Reaction R03194 (M744_01665, M744_03120), as in step 1 of module M00924.
2. Precorrin 2 => Precorrin 3A. S-Adenosyl-L-methionine + Precorrin 2 <=> S-Adenosyl-L-homocysteine + Precorrin 3A + H+ (R03948, EC 2.1.1.130). Catalysed by precorrin-2/cobalt-factor-2 C20-methyltransferase: M744_07185.
3. Precorrin 3A => Precorrin 3B. Reaction R05217. No gene is listed for this step.
4. Precorrin 3B => Precorrin 4. S-Adenosyl-L-methionine + Precorrin 3B <=> S-Adenosyl-L-homocysteine + Precorrin 4 (R05180, EC 2.1.1.131). Catalysed by cobalt-precorrin 5A hydrolase / cobalt-factor III methyltransferase / precorrin-3B C17-methyltransferase: M744_07180.
5. Precorrin 4 => Precorrin 5. S-Adenosyl-L-methionine + Precorrin 4 <=> S-Adenosyl-L-homocysteine + Precorrin 5 (R05181, EC 2.1.1.133). Catalysed by precorrin-4/cobalt-precorrin-4 C11-methyltransferase: M744_10495.
6. Precorrin 5 => Precorrin 6X. Reaction R05219. No gene is listed for this step.
7. Precorrin 6X => Precorrin 6Y. Precorrin 6Y + NADP+ <=> Precorrin 6X + NADPH + H+ (R05150, EC 1.3.1.54). Catalysed by precorrin-6A/cobalt-precorrin-6A reductase: M744_02990.
8. Precorrin 6Y => Precorrin 8X. 2 S-Adenosyl-L-methionine + Precorrin 6Y <=> 2 S-Adenosyl-L-homocysteine + Precorrin 8X + CO2 (R05149, EC 2.1.1.132). Catalysed by precorrin-6B C5,15-methyltransferase / cobalt-precorrin-6B C5,C15-methyltransferase: M744_07200.
9. Precorrin 8X <=> Hydrogenobyrinate (R05177, EC 5.4.99.61). Catalysed by precorrin-8X/cobalt-precorrin-8 methylmutase: M744_07190.
10. Hydrogenobyrinate => Hydrogenobyrinate a,c diamide. Hydrogenobyrinate + 2 L-Glutamine + 2 ATP + 2 H2O <=> Hydrogenobyrinate a,c diamide + 2 Orthophosphate + 2 L-Glutamate + 2 ADP (R05224, EC 6.3.5.9). Catalysed by cobyrinic acid a,c-diamide synthase: M744_07175.
11. Hydrogenobyrinate a,c diamide => Cob(II)yrinate a,c diamide. Hydrogenobyrinate a,c diamide + Cobalt ion + ATP + H2O <=> Cob(II)yrinate a,c diamide + Orthophosphate + ADP + H+ (R05227, EC 6.6.1.2). Catalysed by cobaltochelatase CobN: M744_02590.

Riboflavin biosynthesis, plants and bacteria, GTP => riboflavin/FMN/FAD (module M00125, partly present)
1. GTP => 2,5-Diamino-6-(5-phospho-D-ribosylamino)pyrimidin-4(3H)-one. GTP + 4 H2O <=> Formate + 2,5-Diamino-6-(5-phospho-D-ribosylamino)pyrimidin-4(3H)-one + 2 Orthophosphate (R00425, EC 3.5.4.25). Catalysed by 3,4-dihydroxy 2-butanone 4-phosphate synthase / GTP cyclohydrolase II: M744_09430.
2. 2,5-Diamino-6-(5-phospho-D-ribosylamino)pyrimidin-4(3H)-one => 5-Amino-6-(5'-phosphoribosylamino)uracil. 2,5-Diamino-6-(5-phospho-D-ribosylamino)pyrimidin-4(3H)-one + H2O <=> 5-Amino-6-(5'-phosphoribosylamino)uracil + Ammonia (R03459, EC 3.5.4.26). Catalysed by diaminohydroxyphosphoribosylaminopyrimidine deaminase / 5-amino-6-(5-phosphoribosylamino)uracil reductase: M744_02040.
3. 5-Amino-6-(5'-phosphoribosylamino)uracil => 5-Amino-6-(5'-phospho-D-ribitylamino)uracil. 5-Amino-6-(5'-phospho-D-ribitylamino)uracil + NADP+ <=> 5-Amino-6-(5'-phosphoribosylamino)uracil + NADPH + H+ (R03458, EC 1.1.1.193). Catalysed by diaminohydroxyphosphoribosylaminopyrimidine deaminase / 5-amino-6-(5-phosphoribosylamino)uracil reductase: M744_02040.
